One subsystem of AGORA2 Salmonella enterica subsp enterica serovar Agona str 53 F 08, a genome-scale metabolic model of Salmonella enterica subsp enterica serovar Agona str 53 F 08, version 2.01: 45 reactions and 41 genes.

reaction | equation | compartment | EC | gene rule | PMID
alcophosphamide:NAD+ oxidoreductase | Aldophosphamide + H+ + NADH ⇌ Alcophosphamide + NAD+ | cytosol | - | SA53_RS25215 or SA53_RS17140 or WP_000864936.1 or WP_000152567.1 or SA53_RS18050 | -
2-carboxybenzaldehyde dehydrogenase | H2O + NAD+ + o-Formylbenzoic acid ⇌ 2 H+ + NADH + Phthalate | cytosol | - | WP_001289141.1 or WP_000799940.1 or SA53_RS13980 | -
2-Hydroxy-6-oxo-6-(2-carboxyphenyl)-hexa-2,4-dienoate hydrolase | 2-Hydroxy-6-oxo-6-(2-carboxyphenyl)-hexa-2,4-dienoate + H2O ⇌ H+ + 2-Oxopent-4-enoate + Phthalate | cytosol | - | SA53_RS21500 or WP_001098923.1 | -
2-Hydroxy-6-oxo-(2-aminophenyl)-hexa-2,4-dienoate benzoylhydrolase | 2-Hydroxy-6-oxo-(2-aminophenyl)-hexa-2,4-dienoate + H2O ⇌ anthranilate + H+ + 2-Oxopent-4-enoate | cytosol | - | SA53_RS21500 or WP_001098923.1 | -
2-Hydroxy-6-oxo-octa-2,4-dienoate acylhydrolase | 2-Hydroxy-6-oxo-octa-2,4-dienoate + H2O ⇌ H+ + 2-Oxopent-4-enoate + Propionate | cytosol | - | SA53_RS21500 or WP_001098923.1 | -
Cyclohexylamine:oxygen oxidoreductase (deaminating) | Cyclohexylamine + H2O + O2 → Cyclohexanone + Hydrogen peroxide + Ammonium | cytosol | - | WP_000989185.1 or SA53_RS15005 | -
cyclohexane-1,2-dione acylhydrolase (decyclizing) | 6-Oxohexanoate + H+ ⇌ Cyclohexan-1,2-dione + H2O | cytosol | - | SA53_RS20725 | -
Cyanohydrin benzaldehyde-lyase | Cyanohydrin ⇌ hydrogen cyanide + Ketone | cytosol | - | WP_001186148.1 | -
cis-2-Chloro-4-carboxymethylenebut-2-en-1,4-olide cis-trans-isomerase | cis-2-Chlorodienelactone ⇌ trans-2-Chlorodienelactone | cytosol | - | SA53_RS20730 | -
cis-3-Chloro-2-propene-1-ol:NAD+ oxidoreductase | cis-3-Chloro-2-propene-1-ol + NAD+ ⇌ cis-3-Chloroallyl aldehyde + H+ + NADH | cytosol | - | SA53_RS25215 or SA53_RS17140 or WP_000152567.1 or WP_000864936.1 or SA53_RS18050 | -
Cephalosporin-C acetylhdrolase | Cephalosporin C + H2O ⇌ Acetate + Deacetylcephalosporin C + H+ | cytosol | - | WP_000213959.1 | -
2,2-Dialkylglycine carboxylyase(amino-transferring) | 2,2-Dialkylglycine + 2 H+ + Pyruvate ⇌ L-alanine + CO2 + Dialkyl ketone | cytosol | - | WP_000780210.1 | -
Malonyl-CoA:3,4-dichloroaniline N-malonyltransferase | 3,4-Dichloroaniline + Malonyl-CoA ⇌ N-(3,4-Dichlorophenyl)-malonamate + CoA | cytosol | - | SA53_RS17975 or WP_000200329.1 | -
Dichloromethane chloride-lyase (chloride-hydrolysing) | Dichloromethane + H2O ⇌ 2 Hydrochloric Acid + formaldehyde | cytosol | - | SA53_RS24020 or WP_000281716.1 or SA53_RS23105 | -
formaldehyde:NAD+ oxidoreductase (mycothiol-formylating) | formaldehyde + Mycothiol + NAD+ ⇌ H+ + NADH + S-Formylmycothiol | cytosol | - | WP_000799940.1 or WP_001289141.1 or SA53_RS13980 | -
5,6-dihydro-5-fluorouracil amidohydrolase | 5,6-Dihydro-5-fluorouracil + H2O ⇌ alpha-Fluoro-beta-ureidopropionic acid + H+ | cytosol | - | SA53_RS14465 | -
5-deoxy-5-fluorocytidine aminohydrolase | 5-Deoxy-5-fluorocytidine + H2O + H+ ⇌ 5-Deoxy-5-fluorouridine + Ammonium | cytosol | - | SA53_RS08620 | -
N-Formimino-L-aspartate iminohydrolase | H2O + N-Formimino-L-aspartate ⇌ N-Formyl-L-aspartate + Ammonium | cytosol | - | SA53_RS08545 | -
ATP:5-fluorodeoxyuridine 5-phosphotransferase | 5-Fluorodeoxyuridine + ATP ⇌ 5-Fluorodeoxyuridine monophosphate + ADP | cytosol | - | WP_001173663.1 | -
fluoroacetaldehyde:L-threonine aldehydetransferase | Fluoroacetaldehyde + L-threonine ⇌ 4-Fluoro-L-threonine + Acetaldehyde | cytosol | - | WP_000588965.1 | -
ATP:5-fluorouridine 5-phosphotransferase | 5-Fluorouridine + ATP ⇌ 5-Fluorouridine monophosphate + ADP | cytosol | - | WP_000806795.1 or SA53_RS09990 | -
5-fluorouridine monophosphate:diphosphate phospho-alpha-D-ribosyl-transferase | 5-Fluorouracil + H+ + 5-Phospho-alpha-D-ribose 1-diphosphate ⇌ 5-Fluorouridine monophosphate + Diphosphate | cytosol | - | SA53_RS07605 or WP_000334205.1 | -
ATP:guanidinoethyyl-methyl-phosphate phosphotransferase | ATP + Guanidinoethyl methyl phosphate ⇌ ADP + H+ + N-Phosphoguanidinoethyl methyl phosphate | cytosol | - | WP_000529555.1 or SA53_RS14590 | -
Trichloroethanol:NAD+ Oxidoreductase | Chloral Hydrate + H+ + NADH → Trichloroethanol + H2O + NAD+ | cytosol | 1.1.1.1 | WP_000152567.1 or WP_000864936.1 or SA53_RS18050 or SA53_RS25215 or SA53_RS17140 | -
4-Hydroxymethylsalicylaldehyde: NAD+ Oxidoreductase | 2-Hydroxy-4-hydroxymethyl-benzaldehyde + H2O + NAD+ ⇌ 4-Hydroxymethylsalicylate + 2 H+ + NADH | cytosol | - | WP_001289141.1 or WP_000799940.1 or SA53_RS13980 | -
1-Hydroxy-2-naphthaldehyde: NAD+ Oxidoreductase | 1-Hydroxy-2-naphthaldehyde + H2O + NAD+ ⇌ 1-Hydroxy-2-naphthoate + 2 H+ + NADH | cytosol | - | SA53_RS13980 or WP_001289141.1 or WP_000799940.1 | -
2-hydroxy-6-oxocyclohexane-1-carbonyl-CoA hydrolase (decyclizing) | 6-Oxo-2-hydroxycyclohexane-1-carboxyl-CoA + H2O ⇌ 3-Hydroxypimelyl-CoA + H+ | cytosol | - | WP_000425488.1 or SA53_RS20640 | -
6-oxocyclohex-1-ene-1-carbonyl-CoA hydrolase (decyclizing) | 6-Ketoxycyclohex-1-ene-1-carboxyl-CoA + 2 H2O ⇌ 3-Hydroxypimelyl-CoA + H+ | cytosol | - | SA53_RS21500 or WP_001098923.1 | -
4-hydroxy-5-phenyltetrahydro-1,3-oxazin-2-one:NAD+ oxidoreductase | 4-Hydroxy-5-phenyltetrahydro-1,3-oxazin-2-one + NAD+ ⇌ 5-Phenyl-1,3-oxazinane-2,4-dione + H+ + NADH | cytosol | - | WP_000152567.1 or WP_000864936.1 or SA53_RS18050 or SA53_RS25215 or SA53_RS17140 | -
3-Isopropylbut-3-enoyl-CoA thioesterase | 3-Isopropylbut-3-enoyl-CoA + H2O ⇌ 3-Isopropylbut-3-enoic acid + CoA + 2 H+ | cytosol | - | SA53_RS20640 or WP_000425488.1 | -
4-Isopropenyl-2-oxy-cyclohexanecarboxyl-CoA Hydrolase | 4-Isopropenyl-2-ketocyclohexane-1-carboxyl-CoA + H2O ⇌ 3-Isopropenylpimelyl-CoA + H+ | cytosol | - | SA53_RS21500 or WP_001098923.1 | -
2-Ketocyclohexane-1-carboxyl-CoA Hydrolase | 2-Oxocyclohexane-1-carbonyl-CoA + H2O ⇌ 2 H+ + Pimeloyl-CoA | cytosol | - | SA53_RS20640 or WP_000425488.1 | -
ATP:5-methyldeoxycytidine-5-phosphate phosphotransferase | ATP + Deoxy-5-methylcytidylate ⇌ 5-Methyldeoxycytidine diphosphate + ADP | cytosol | - | WP_000224567.1 | -
3-Methylsalicylaldehyde: NAD+ Oxidoreductase | H2O + 2-Hydroxy-3-methylbenzaldehyde + NAD+ ⇌ 3-Methylsalicylate + 2 H+ + NADH | cytosol | - | WP_000799940.1 or WP_001289141.1 or SA53_RS13980 | -
1-Naphthaldehyde: NAD+ Oxidoreductase | 1-Naphthaldehyde + H2O + NAD+ ⇌ alpha-Naphthoic acid + 2 H+ + NADH | cytosol | - | WP_001289141.1 or WP_000799940.1 or SA53_RS13980 | -
2-Naphthaldehyde: NAD+ Oxidoreductase | 2-Naphthaldehyde + H2O + NAD+ ⇌ beta-Naphthoic acid + 2 H+ + NADH | cytosol | - | SA53_RS13980 or WP_001289141.1 or WP_000799940.1 | -
6-Oxo-2-hydroxy-7-(4-chlorophenyl)-3,8,8-trichloroocta-2E,4E,7E-trienoate hydrolase | 6-Oxo-2-hydroxy-7-(4-chlorophenyl)-3,8,8-trichloroocta-2E,4E,7E- trienoate + H2O ⇌ 2-(4-Chlorophenyl)-3,3-dichloropropenoate + H+ + 2-Hydroxy-3-chloropenta-2,4-dienoate | cytosol | - | WP_001098923.1 or SA53_RS21500 | -
Penicillin hydrolase | H2O + Penicillin ⇌ H+ + Penicilloic acid | cytosol | - | SA53_RS14465 | -
Penicillin G Hydrolase | H2O + Penicillin G → Benzylpenicilloic acid + H+ | cytosol | - | SA53_RS14465 | -
Paraoxon Hydrolase | H2O + Paraoxon ⇌ 4-nitrophenolate + Diethylphosphoric acid + H+ | cytosol | - | SA53_RS18890 or WP_001079739.1 | -
Parathion Hydrolase | H2O + Parathion ⇌ 4-nitrophenolate + Diethylthiophosphoric acid + H+ | cytosol | - | SA53_RS18890 or WP_001079739.1 | -
2-phenyl-1,3-propanediol monocarbamate:NAD+ oxidoreductase | 2-Phenyl-1,3-propanediol monocarbamate + NAD+ ⇌ 3-Carbamoyl-2-phenylpropionaldehyde + H+ + NADH | cytosol | - | SA53_RS18050 or WP_000864936.1 or WP_000152567.1 or SA53_RS17140 or SA53_RS25215 | -
trans-3-Chloro-2-propene-1-ol:NAD+ oxidoreductase | NAD+ + trans-3-Chloro-2-propene-1-ol ⇌ H+ + NADH + trans-3-Chloroallyl aldehyde | cytosol | - | WP_000152567.1 or WP_000864936.1 or SA53_RS18050 or SA53_RS25215 or SA53_RS17140 | -
6-thioinosine 5-monophosphate:NAD+ oxidoreductase | 6-Thioinosine 5-monophosphate + H2O + NAD+ ⇌ 6-Thioxanthine 5-monophosphate + H+ + NADH | cytosol | - | WP_000944174.1 | -
ATP:viomycin O-phosphotransferase | ATP + Viomycin ⇌ ADP + H+ + O-Phosphoviomycin | cytosol | - | SA53_RS22445 or WP_000002900.1 | -

Genes: SA53_RS25215, SA53_RS17140, WP_000864936.1, WP_000152567.1, SA53_RS18050, WP_001289141.1, WP_000799940.1, SA53_RS13980, WP_000989185.1, SA53_RS15005, SA53_RS20725, WP_001186148.1, SA53_RS20730, WP_000213959.1, WP_000780210.1, SA53_RS17975, WP_000200329.1, SA53_RS24020, WP_000281716.1, SA53_RS23105, SA53_RS14465, SA53_RS08620, SA53_RS08545, WP_001173663.1, WP_000588965.1, WP_000806795.1, SA53_RS09990, SA53_RS07605, WP_000334205.1, WP_000529555.1, SA53_RS14590, SA53_RS21500, WP_001098923.1, WP_000425488.1, SA53_RS20640, WP_000224567.1, SA53_RS18890, WP_001079739.1, WP_000944174.1, SA53_RS22445, WP_000002900.1

Subsystem: Xenobiotics metabolism